Mycolic acid biosynthesis - Streptococcus anginosus C238
KEGG pathway sanc00074
Organism: Streptococcus anginosus C238 (Prokaryotes > Bacteria > Bacilli > Streptococcus)
Genes are placed on KEGG's reference pathway by orthology. The organism may not use every step.
Class: Metabolism > Lipid metabolism

[Reactions]
* Malonyl-CoA + Acyl-carrier protein => Malonyl-[acyl-carrier protein]. Malonyl-CoA + Acyl-carrier protein <=> CoA + Malonyl-[acyl-carrier protein] (R01626, EC 2.3.1.39). Catalysed by [acyl-carrier-protein] S-malonyltransferase: fabD (SANR_0302).
* Apo-[acyl-carrier protein] => Acyl-carrier protein. CoA + Apo-[acyl-carrier protein] <=> Adenosine 3',5'-bisphosphate + Acyl-carrier protein (R01625, EC 2.7.8.7). Catalysed by holo-[acyl-carrier protein] synthase: acpS (SANR_1659).

[Other genes on the map]
* SANR_0300: hypothetical protein [K02078]
* SANR_0045: putative acyl carrier protein [K02078]
